SRR9206014.asm1 (Gibbons-Lab/2021_microbiome_course_data): Folate biosynthesis
Organism: an organism or community that the file does not name
6 reactions and 4 genes.
The model file names no subsystems; reactions are grouped by the subsystem or pathway that their identifiers have in BiGG, VMH, KEGG or MetaCyc, so a group may be only a fragment of its pathway.

reaction | equation | compartment | EC | gene rule | PMID
DACL | 4-aminobenzoate-glutamate + H2O + H+ <=> 4-Aminobenzoate + D-Glutamate | cytosol | - | - | -
DHPS: Dihydropteroate synthase | 2 Amino 4 hydroxy 6 hydroxymethyl 7 8 dihydropteridine + 4-Aminobenzoate => Dihydropteroate + H2O | cytosol | - | k141_23_221 | -
DHFOR: Dihydrofolate:NAD+ oxidoreductase | Folate + H+ + NADH => 7,8-Dihydrofolate + NAD+ | cytosol | 1.5.1.3 | k141_26_79 | -
DHNPA_1: Dihydroneopterin aldolase | Dihydroneopterin => 2 Amino 4 hydroxy 6 hydroxymethyl 7 8 dihydropteridine + Glycolaldehyde | cytosol | - | k141_43_16 or k141_50_106 | -
THFOR1: 5,6,7,8-Tetrahydrofolate:NAD+ oxidoreductase | Folate + 2 H+ + 2 NADH => 2 NAD+ + 5,6,7,8-Tetrahydrofolate | cytosol | 1.5.1.3 | k141_26_79 | -
THFOR2: 5,6,7,8-Tetrahydrofolate:NADP+ oxidoreductase | Folate + 2 H+ + 2 NADPH => 2 NADP+ + 5,6,7,8-Tetrahydrofolate | cytosol | 1.5.1.3 | k141_26_79 | -